Polycyclic aromatic hydrocarbon degradation in Catenulispora acidiphila (strain DSM 44928 / NRRL B-24433 / NBRC 102108 / JCM 14897)
Subsystem of Path2Models BMID000000141740, a genome-scale metabolic model of Catenulispora acidiphila (strain DSM 44928 / NRRL B-24433 / NBRC 102108 / JCM 14897). It holds 7 reactions and 10 genes.
The model assigns no subsystems; reactions are grouped by the KEGG pathway of their KEGG reaction, so a group may be only a fragment of its pathway. Arrows are two-way because the pipeline did not curate directions.

- 2 H(+) + 3-carboxy-cis,cis-muconate(3-) <-> 3,4-dihydroxybenzoate + dioxygen in the intracellular. Protocatechuate:oxygen 3,4-oxidoreductase (decyclizing) (EC 1.13.11.3), encoded by Caci_4889 or Caci_4890 or MetaCyc_GI6Z_4919_MONOMER or MetaCyc_GI6Z_4920_MONOMER. KEGG R01631.
- H(+) + 4,5-dihydroxyphthalate(2-) <-> CO(2) + 3,4-dihydroxybenzoate in the intracellular. 4,5-Dihydroxyphthalate carboxy-lyase (3,4-dihydroxybenzoate-forming) (EC 4.1.1.55), encoded by Caci_3919 or Caci_3999 or MetaCyc_GI6Z_4029_MONOMER. KEGG R01635.
- H(+) + 4-Hydroxyphthalate <-> CO(2) + 3-hydroxybenzoate in the intracellular. 4-Hydroxyphthalate carboxy-lyase (EC 4.1.1.55), encoded by Caci_3919 or Caci_3999. KEGG R05375.
- 2 H(+) + dioxygen + acene + 2 e(-) <-> Anthracene-9,10-dihydrodiol in the intracellular. R07687 (EC 1.14.-.-), encoded by Caci_3533. KEGG R07687.
- 1-phenanthrol + CH3-R <-> L-argininium(1+) + 1-methoxyphenanthrene in the intracellular. R05657 (EC 2.1.1.-), encoded by Caci_1643 or Caci_2325. KEGG R05657.
- CH3-R + 1-Hydroxy-6-methoxypyrene <-> 1,6-Dimethoxypyrene + L-argininium(1+) in the intracellular. R09180 (EC 2.1.1.-), encoded by Caci_1643 or Caci_2325. KEGG R09180.
- H(+) + S-adenosyl-L-homocysteine + 1-Methoxypyrene <-> S-adenosyl-L-methionine + 1-Hydroxypyrene in the intracellular. R09177 (EC 2.1.1.-), encoded by Caci_1643 or Caci_2325. KEGG R09177.

Genes: Caci_4889, Caci_4890, MetaCyc_GI6Z_4919_MONOMER, MetaCyc_GI6Z_4920_MONOMER, Caci_1643, Caci_2325, Caci_3533, Caci_3919, Caci_3999, MetaCyc_GI6Z_4029_MONOMER